Polyketide sugar unit biosynthesis in Bacillus anthracis (strain A0248)
Subsystem of Path2Models BMID000000141854, a genome-scale metabolic model of Bacillus anthracis (strain A0248). It holds 4 reactions and 4 genes.
The model assigns no subsystems; reactions are grouped by the KEGG pathway of their KEGG reaction, so a group may be only a fragment of its pathway. Arrows are two-way because the pipeline did not curate directions.

reaction | equation | compartment | EC | gene rule | PMID
MNXR19172_i: dTDP-6-deoxy-L-talose:NADP+ 4-oxidoreductase | H(+) + dTDP-4-dehydro-6-deoxy-L-mannose(2-) + NADPH <-> NADP(+) + dTDP-6-deoxy-beta-L-mannose | intracellular | 1.1.1.133, 1.1.1.134 | BAA_1307 | -
MNXR20325_i: dTDP-4-dehydro-6-deoxy-D-glucose 3,5-epimerase | dTDP-4-dehydro-6-deoxy-L-mannose(2-) <-> dTDP-4-dehydro-6-deoxy-alpha-D-glucose | intracellular | 5.1.3.13 | BAA_1305 | -
MNXR5009_i: dTDPglucose 4,6-hydro-lyase | H2O + dTDP-4-dehydro-6-deoxy-alpha-D-glucose <-> dTDP-alpha-D-glucose | intracellular | 4.2.1.46 | BAA_1306 | -
MNXR31449_i: dTTP:alpha-D-glucose-1-phosphate thymidylyltransferase | H(+) + diphosphate(3-) + dTDP-alpha-D-glucose <-> H(+) + dTTP(3-) + alpha-D-glucose 1-phosphate(2-) | intracellular | 2.7.7.24, 2.7.7.33 | BAA_1304 | -